Histidine metabolism in Enterococcus faecalis X98
Subsystem of AGORA2 Enterococcus faecalis X98, a genome-scale metabolic model of Enterococcus faecalis X98, version 2.01. It holds 4 reactions and 4 genes.

1. formimidoylglutamase (FGLU), EC 3.5.3.8
   N-Formimidoyl-L-glutamate + H2O + H+ -> Formamide + L-glutamate  (cytosol)
   Genes: EFOG_RS14640

2. Histidase (HISD), EC 4.3.1.3
   L-histidine -> Ammonium + Urocanate  (cytosol)
   Genes: WP_002398757.1

3. Imidazole Acetaldeyde Dehydrogenase (IMACTD), EC 1.2.1.3
   H2O + imidazole-4-acetaldehyde + NAD+ -> 2 H+ + imidazol-4-ylacetate + NADH  (cytosol)
   Genes: WP_002381370.1

4. N-Formyl-L-aspartate amidohydrolase (NFASPAH)
   H2O + N-Formyl-L-aspartate <-> L-aspartate + Formate  (cytosol)
   Genes: EFOG_RS04540

Genes: EFOG_RS14640, WP_002398757.1, WP_002381370.1, EFOG_RS04540